Butanoate metabolism - Mannheimia haemolytica 89010807N
KEGG pathway mhaq00650
Organism: Mannheimia haemolytica 89010807N (Prokaryotes > Bacteria > other Gammaproteobacteria > Mannheimia)
Genes are placed on KEGG's reference pathway by orthology. The organism may not use every step.
Class: Metabolism > Carbohydrate metabolism

[Reactions]
* Succinate semialdehyde => Succinate. Succinate semialdehyde + NAD+ + H2O <=> Succinate + NADH + H+ (R00713, EC 1.2.1.16). Catalysed by succinate-semialdehyde dehydrogenase / glutarate-semialdehyde dehydrogenase: gabD (WC39_12925).
* Succinate semialdehyde => Succinate. Succinate semialdehyde + NADP+ + H2O <=> Succinate + NADPH + H+ (R00714, EC 1.2.1.16, 1.2.1.79). Catalysed by succinate-semialdehyde dehydrogenase / glutarate-semialdehyde dehydrogenase: gabD.
* Succinate <=> Fumarate. Quinone + Succinate <=> Hydroquinone + Fumarate (R02164, EC 1.3.5.1). Catalysed by succinate dehydrogenase flavoprotein subunit: WC39_00735; succinate dehydrogenase iron-sulfur subunit: WC39_00740; succinate dehydrogenase subunit C: WC39_00745; succinate dehydrogenase subunit D: WC39_00750.
* Pyruvate => Acetyl-CoA. Acetyl-CoA + Formate <=> CoA + Pyruvate (R00212, EC 2.3.1.54). Catalysed by formate C-acetyltransferase: WC39_10665.
* Pyruvate => (S)-2-Acetolactate. (S)-2-Acetolactate + CO2 <=> 2 Pyruvate (R00226, EC 2.2.1.6). Catalysed by acetolactate synthase I/II/III large subunit: WC39_07145, WC39_11065; acetolactate synthase I/III small subunit: ilvH (WC39_07150); acetolactate synthase II small subunit: WC39_11070.
* Butanal => Butanoyl-CoA. Butanal + CoA + NAD+ <=> Butanoyl-CoA + NADH + H+ (R01172, EC 1.2.1.10). Catalysed by acetaldehyde dehydrogenase / alcohol dehydrogenase: WC39_04250.
* Glutaconyl-1-CoA => Crotonoyl-CoA. Glutaconyl-1-CoA <=> Crotonoyl-CoA + CO2 (R03028, EC 1.3.8.6, 7.2.4.5). Catalysed by carboxybiotin decarboxylase: WC39_11425.
